Aflatoxin biosynthesis in Bartonella bacilliformis (strain ATCC 35685 / KC583)
Subsystem of Path2Models BMID000000140316, a genome-scale metabolic model of Bartonella bacilliformis (strain ATCC 35685 / KC583). It holds 1 reaction and 4 genes.
The model assigns no subsystems; reactions are grouped by the KEGG pathway of their KEGG reaction, so a group may be only a fragment of its pathway. Arrows are two-way because the pipeline did not curate directions.

reaction | equation | compartment | EC | gene rule | PMID
MNXR358_i: Acetyl-CoA:carbon-dioxide ligase (ADP-forming) | H(+) + malonyl-CoA(5-) + ADP + phosphate ⇌ acetyl-CoA(4-) + ATP + bicarbonate | intracellular | 6.4.1.2 | BARBAKC583_RS00210 or accC or accB or accD | -